1515746.3 (emmamglass/ProbioticsAndWomensHealth): Ether lipid metabolism
Organism: Shewanella mangrovi
3 reactions and 2 genes.
The model file names no subsystems; reactions are grouped by the subsystem or pathway that their identifiers have in BiGG, VMH, KEGG or MetaCyc, so a group may be only a fragment of its pathway.
Identifiers like salg:BS332_11695 are KEGG genes, often of other species, which seem to stand in for this genome's matching genes.

1. Plasmanylcholine 2-acylhydrolase, EC 3.1.1.4
   1-Radyl-2-acyl-sn-glycero-3-phosphocholine + H2O <=> 1-Alkyl-sn-glycero-3-phosphocholine + Carboxylic acid + H+  (cytosol)
   Genes: salg:BS332_11695

2. Plasmenylethanolamine 2-acylhydrolase, EC 3.1.1.4
   Plasmenylethanolamine + H2O <=> 1-Alkenylglycerophosphoethanolamine + Carboxylic acid + H+  (cytosol)
   Genes: salg:BS332_11695

3. R07385, EC 3.1.4.4
   H2O + Plasmenylethanolamine <=> Aminoethanol + 2-Acyl-1-(1-alkenyl)-sn-glycero-3-phosphate + H+  (cytosol)
   Genes: des:DSOUD_0424